One subsystem of Path2Models BMID000000141224, a genome-scale metabolic model of Sinorhizobium medicae (strain WSM419): 3 reactions and 2 genes.
The model assigns no subsystems; reactions are grouped by the KEGG pathway of their KEGG reaction, so a group may be only a fragment of its pathway. Arrows are two-way because the pipeline did not curate directions.

1. Geranylgeranyl-diphosphate:geranylgeranyl-diphosphate geranylgeranyltransferase, EC 2.5.1.32, 2.5.1.99
   2 Geranylgeranyl diphosphate <=> diphosphate(3-) + (1R,2R,3R)-prephytoene diphosphate  (intracellular)
   Genes: Smed_1176

2. prephytoene diphosphate:geranylgeranyl-diphosphate geranylgeranyltransferase, EC 2.5.1.32
   diphosphate(3-) + 15-cis-phytoene <=> (1R,2R,3R)-prephytoene diphosphate  (intracellular)
   Genes: Smed_1176

3. prephytoene diphosphate:geranylgeranyl-diphosphate geranylgeranyltransferase, EC 2.5.1.32, 2.5.1.99
   diphosphate(3-) + all-trans-phytoene <=> (1R,2R,3R)-prephytoene diphosphate  (intracellular)
   Genes: Smed_1176 or MetaCyc_GJAL_1196_MONOMER

Subsystem: Carotenoid biosynthesis